Pyruvate metabolism - Sphingomonas sp. gentR
KEGG pathway spge00620
Organism: Sphingomonas sp. gentR
Projected from a reference pathway through KEGG orthologs, so not all of it need apply to this organism.
Only part of this genome's gene assignments is listed here.
Class: Metabolism > Carbohydrate metabolism

## Reactions
* Pyruvate + Thiamin diphosphate => 2-(alpha-Hydroxyethyl)thiamine diphosphate. Pyruvate + Thiamin diphosphate <=> 2-(alpha-Hydroxyethyl)thiamine diphosphate + CO2 (R00014, EC 1.2.4.1). Catalysed by pyruvate dehydrogenase E1 component subunit beta: V3I01_05785.
* 2-(alpha-Hydroxyethyl)thiamine diphosphate + Enzyme N6-(lipoyl)lysine <=> [Dihydrolipoyllysine-residue acetyltransferase] S-acetyldihydrolipoyllysine + Thiamin diphosphate (R03270, EC 1.2.4.1). Catalysed by pyruvate dehydrogenase E1 component subunit beta: V3I01_05785.
* Enzyme N6-(dihydrolipoyl)lysine <=> Enzyme N6-(lipoyl)lysine. Enzyme N6-(dihydrolipoyl)lysine + NAD+ <=> Enzyme N6-(lipoyl)lysine + NADH + H+ (R07618, EC 1.8.1.4). Catalysed by dihydrolipoyl dehydrogenase: lpdA (V3I01_12005), lpdA (V3I01_13795).
* Pyruvate <=> Phosphoenolpyruvate. ATP + Pyruvate + Orthophosphate <=> AMP + Phosphoenolpyruvate + Diphosphate (R00206, EC 2.7.9.1). Catalysed by pyruvate, orthophosphate dikinase: ppdK (V3I01_12560).
* Phosphoenolpyruvate => Pyruvate. ATP + Pyruvate <=> ADP + Phosphoenolpyruvate (R00200, EC 2.7.1.40). Catalysed by pyruvate kinase: pyk (V3I01_13785).
* Acetate <=> Acetyl adenylate. ATP + Acetate <=> Diphosphate + Acetyl adenylate (R00316, EC 6.2.1.1). Catalysed by acetyl-CoA synthetase: acs (V3I01_15560).
* Acetyl adenylate <=> Acetyl-CoA. Acetyl adenylate + CoA <=> AMP + Acetyl-CoA (R00236, EC 6.2.1.1). Catalysed by acetyl-CoA synthetase: acs.
* Acetyl-CoA => Malonyl-CoA. ATP + Acetyl-CoA + HCO3- <=> ADP + Orthophosphate + Malonyl-CoA (R00742, EC 6.4.1.2). Catalysed by acetyl-CoA carboxylase, biotin carboxylase subunit: accC (V3I01_04285).
* Phosphoenolpyruvate => Pyruvate. Nucleoside triphosphate + Pyruvate <=> NDP + Phosphoenolpyruvate (R02320, EC 2.7.1.40). Catalysed by pyruvate kinase: pyk.
* (S)-Malate <=> Fumarate. (S)-Malate <=> Fumarate + H2O (R01082, EC 4.2.1.2). Catalysed by fumarate hydratase, class II: fumC (V3I01_12835).
* Acetaldehyde <=> Acetate. Acetaldehyde + NADP+ + H2O <=> Acetate + NADPH + H+ (R00711, EC 1.2.1.-). Catalysed by aldehyde dehydrogenase: adh (V3I01_16300).
